Pathway: Pantothenate and CoA biosynthesis - Haemophilus influenzae Hi375
KEGG pathway hih00770
Organism: Haemophilus influenzae Hi375 (Prokaryotes > Bacteria > other Gammaproteobacteria > Haemophilus)
The steps and any description are KEGG's general ones. This genome's genes are matched to them by orthology.
Class: Metabolism > Metabolism of cofactors and vitamins

[Coenzyme A biosynthesis, pantothenate => CoA (module M00120, complete in this genome)]
(1) Pantothenate => D-4'-Phosphopantothenate. ATP + Pantothenate <=> ADP + D-4'-Phosphopantothenate (R03018, EC 2.7.1.33). Catalysed by type I pantothenate kinase: NF38_02015.
(2) D-4'-Phosphopantothenate => (R)-4'-Phosphopantothenoyl-L-cysteine. CTP + D-4'-Phosphopantothenate + L-Cysteine <=> CMP + Diphosphate + (R)-4'-Phosphopantothenoyl-L-cysteine (R04231, EC 6.3.2.5). Catalysed by phosphopantothenoylcysteine decarboxylase / phosphopantothenate---cysteine ligase: NF38_00195.
(3) (R)-4'-Phosphopantothenoyl-L-cysteine => Pantetheine 4'-phosphate. (R)-4'-Phosphopantothenoyl-L-cysteine <=> Pantetheine 4'-phosphate + CO2 (R03269, EC 4.1.1.36). Catalysed by phosphopantothenoylcysteine decarboxylase / phosphopantothenate---cysteine ligase: NF38_00195.
(4) Pantetheine 4'-phosphate <=> Dephospho-CoA. ATP + Pantetheine 4'-phosphate <=> Diphosphate + Dephospho-CoA (R03035, EC 2.7.7.3). Catalysed by pantetheine-phosphate adenylyltransferase: coaD (NF38_01870).
(5) Dephospho-CoA => CoA. ATP + Dephospho-CoA <=> ADP + CoA (R00130, EC 2.7.1.24). Catalysed by dephospho-CoA kinase: NF38_00520.

[Further reactions]
* L-Valine <=> 3-Methyl-2-oxobutanoic acid. L-Valine + 2-Oxoglutarate <=> 3-Methyl-2-oxobutanoic acid + L-Glutamate (R01214, EC 2.6.1.42). Catalysed by branched-chain amino acid aminotransferase: NF38_08180.
* Pantetheine 4'-phosphate <=> Dephospho-CoA. Dephospho-CoA + H2O <=> Pantetheine 4'-phosphate + AMP (R03036, EC 3.6.1.9). Catalysed by nucleoside triphosphate diphosphatase: NF38_02760.
* CoA + Apo-[acyl-carrier protein] => Acyl-carrier protein + Adenosine 3',5'-bisphosphate. CoA + Apo-[acyl-carrier protein] <=> Adenosine 3',5'-bisphosphate + Acyl-carrier protein (R01625, EC 2.7.8.-). Catalysed by 4'-phosphopantetheinyl transferase: NF38_04660.
* Pyruvate => (S)-2-Acetolactate. (S)-2-Acetolactate + CO2 <=> 2 Pyruvate (R00226, EC 2.2.1.6). Catalysed by acetolactate synthase I/II/III large subunit: NF38_07715; acetolactate synthase I/III small subunit: ilvH (NF38_07710).
* (S)-2-Acetolactate => (R)-2,3-Dihydroxy-3-methylbutanoate. (R)-2,3-Dihydroxy-3-methylbutanoate + NADP+ <=> (S)-2-Acetolactate + NADPH + H+ (R04439, EC 1.1.1.86). Catalysed by ketol-acid reductoisomerase: NF38_01720.
* (R)-2,3-Dihydroxy-3-methylbutanoate => 3-Methyl-2-oxobutanoic acid. (R)-2,3-Dihydroxy-3-methylbutanoate <=> 3-Methyl-2-oxobutanoic acid + H2O (R04441, EC 4.2.1.9). Catalysed by dihydroxy-acid dehydratase: NF38_01250.
* Pantetheine => Pantetheine 4'-phosphate. ATP + Pantetheine <=> ADP + Pantetheine 4'-phosphate (R02971, EC 2.7.1.33). Catalysed by type I pantothenate kinase: NF38_02015.
* N-((R)-Pantothenoyl)-L-cysteine => (R)-4'-Phosphopantothenoyl-L-cysteine. ATP + N-((R)-Pantothenoyl)-L-cysteine <=> ADP + (R)-4'-Phosphopantothenoyl-L-cysteine (R04391, EC 2.7.1.33). Catalysed by type I pantothenate kinase: NF38_02015.

[Modules complete in this genome]
* Valine/isoleucine biosynthesis, pyruvate => valine / 2-oxobutanoate => isoleucine (M00019)
* Coenzyme A biosynthesis, pantothenate => CoA (M00120)
